Terpenoid backbone biosynthesis in Bacteroidales bacterium H10 (metagenomic species pangenome msp_0517)
Subsystem of Gut microbiome atlas model msp_0517, a genome-scale metabolic model of Bacteroidales bacterium H10 (metagenomic species pangenome msp_0517). It holds 16 reactions.
The model file names no subsystems; reactions are grouped by the subsystem or pathway that their identifiers have in BiGG, VMH, KEGG or MetaCyc, so a group may be only a fragment of its pathway.

1. (R)-Mevalonate:NAD+ oxidoreductase (CoA-acetylating) (rxn01500), EC 1.1.1.88
   2 NAD + CoA + Mevalonic acid ⇌ 2 NADH + 2 H+ + HMG-CoA  (cytosol)

2. ATP:(R)-5-phosphomevalonate phosphotransferase (rxn02322), EC 2.7.4.2
   ATP + 5-phosphomevalonate ⇌ ADP + 5-diphosphomevalonate  (cytosol)

3. ATP:(R)-5-diphosphomevalonate carboxy-lyase (dehydrating) (rxn00829), EC 4.1.1.33
   ATP + 5-diphosphomevalonate → ADP + Phosphate + CO2 + Isopentenyldiphosphate  (cytosol)

4. Isopentenyl-diphosphate delta3-delta2-isomerase (rxn00830), EC 5.3.3.2
   Isopentenyldiphosphate ⇌ DMAPP  (cytosol)

5. Dimethylallyl-diphosphate:isopentenyl-diphosphate (rxn01213), EC 2.5.1.1, 2.5.1.10, 2.5.1.29
   Isopentenyldiphosphate + DMAPP → PPi + Geranyldiphosphate  (cytosol)

6. Geranyl-diphosphate:isopentenyl-diphosphate geranyltrans-transferase (rxn01466), EC 2.5.1.1, 2.5.1.10, 2.5.1.29
   Isopentenyldiphosphate + Geranyldiphosphate → PPi + Farnesyldiphosphate  (cytosol)

7. trans,trans-Farnesyl-diphosphate:isopentenyl-diphosphate (rxn01486), EC 2.5.1.29
   Isopentenyldiphosphate + Farnesyldiphosphate → PPi + Geranylgeranyl diphosphate  (cytosol)

8. decaprenyl synthase (rxn10785), EC 2.5.1.91
   7 Isopentenyldiphosphate + Farnesyldiphosphate → 7 PPi + all trans Decaprenyl diphosphate  (cytosol)

9. di-trans,poly-cis-Decaprenyl-diphosphate:isopentenyl-diphosphate (rxn04308), EC 2.5.1.31
   7 Isopentenyldiphosphate + trans,trans,cis-Geranylgeranyl diphosphate → 7 PPi + Bactoprenyl diphosphate  (cytosol)

10. CTP: 2-C-Methyl-D-erythritol 4-phosphate cytidylyltransferase (rxn03907), EC 2.7.7.60
   CTP + 2-C-methyl-D-erythritol4-phosphate ⇌ PPi + 4--cytidine5-diphospho-2-C-methyl-D-erythritol  (cytosol)

11. ATP: 4-(Cytidine 5'-diphospho)-2-C-methyl-D-erythritol (rxn03908), EC 2.7.1.148
   ATP + 4--cytidine5-diphospho-2-C-methyl-D-erythritol ⇌ ADP + 2-phospho-4--cytidine5-diphospho-2-C-methyl-D-erythritol  (cytosol)

12. 2-Phospho-4-(cytidine 5'-diphospho)-2-C-methyl-D-erythritol (rxn03910), EC 4.6.1.12
   CMP + 2-C-methyl-D-erythritol2-4-cyclodiphosphate → 2-phospho-4--cytidine5-diphospho-2-C-methyl-D-erythritol  (cytosol)

13. 1-Deoxy-D-xylulose-5-phosphate isomeroreductase (rxn03958), EC 1.1.1.267
   NADP + 2-C-methyl-D-erythritol4-phosphate ⇌ NADPH + H+ + 1-deoxy-D-xylulose5-phosphate  (cytosol)

14. (E)-4-hydroxy-3-methylbut-2-en-1-yl-diphosphate:oxidized ferredoxinoxidoreductase (hydrating) (rxn14070), EC 1.17.7.1
   2-C-methyl-D-erythritol2-4-cyclodiphosphate + 2 Reducedferredoxin ⇌ H2O + 1-Hydroxy-2-methyl-2-butenyl 4-diphosphate + 2 Oxidizedferredoxin  (cytosol)

15. isopentenyl-diphosphate:NAD(P)+ oxidoreductase (rxn04113), EC 1.17.1.2
   NADPH + H+ + 1-Hydroxy-2-methyl-2-butenyl 4-diphosphate → H2O + NADP + Isopentenyldiphosphate  (cytosol)

16. 1-hydroxy-2-methyl-2-(E)-butenyl 4-diphosphate reductase (dmpp) (rxn08352), EC 1.17.1.2
   NADH + H+ + 1-Hydroxy-2-methyl-2-butenyl 4-diphosphate → H2O + NAD + DMAPP  (cytosol)